One subsystem of AGORA2 Bacillus toyonensis BAG1O 2, a genome-scale metabolic model of Bacillus toyonensis BAG1O 2, version 2.01: 6 reactions and 16 genes.

1. phenylacetate-CoA ligase (hydroxyphenylacetate), EC 6.2.1.-
   4-hydroxyphenylacetate + ATP + CoA <=> AMP + 4-Hydroxyphenylacetyl-CoA + Diphosphate  (cytosol)

2. indolepyruvate ferredoxin oxidoreductase (hydroxyphenylpyvurate), EC 1.2.7.8
   3-(4-hydroxyphenyl)pyruvate + CoA + Oxidized ferredoxin + H+ <=> CO2 + Reduced ferredoxin + 4-Hydroxyphenylacetyl-CoA  (cytosol)

3. prephenate dehydrogenase, EC 1.3.1.12
   NAD+ + Prephenate => 3-(4-hydroxyphenyl)pyruvate + CO2 + NADH  (cytosol)
   Genes: 1053168.3.2639_15.peg

4. 4-Hydroxyphenylpyruvate:Oxygen Oxidoreductase, EC 1.13.11.27
   3-(4-hydroxyphenyl)pyruvate + O2 => CO2 + homogentisate  (cytosol)
   Genes: Bacillus_toyonensis_BAG1O_2__.RAST.CDS.5248

5. Tyrosine Transaminase, EC 2.6.1.1, 2.6.1.5, 2.6.1.57, 2.6.1.9
   2-Oxoglutarate + L-tyrosine <=> 3-(4-hydroxyphenyl)pyruvate + L-glutamate  (cytosol)
   Genes: 1053168.3.1834_21.peg or 1053168.3.2533_21.peg or 1053168.3.2638_17_20.peg or 1053168.3.2638_17_20.peg or 1053168.3.2857_21.peg or 1053168.3.2925_21.peg or 1053168.3.2926_21.peg or 1053168.3.2996_21.peg or 1053168.3.3024_21.peg or 1053168.3.3588_21.peg or 1053168.3.3982_16_21.peg or 1053168.3.3982_16_21.peg or 1053168.3.4009_17_20.peg or 1053168.3.4009_17_20.peg or 1053168.3.632_21.peg or 1053168.3.637_21.peg

6. PrephenateNADP+ oxidoreductase(decarboxylating), EC 1.3.1.13
   NADP+ + Prephenate => 3-(4-hydroxyphenyl)pyruvate + CO2 + NADPH  (cytosol)
   Genes: Bacillus_toyonensis_BAG1O_2__.RAST.CDS.2657

Genes: Bacillus_toyonensis_BAG1O_2__.RAST.CDS.5248, 1053168.3.2639_15.peg, Bacillus_toyonensis_BAG1O_2__.RAST.CDS.2657, 1053168.3.1834_21.peg, 1053168.3.2533_21.peg, 1053168.3.2638_17_20.peg, 1053168.3.2857_21.peg, 1053168.3.2925_21.peg, 1053168.3.2926_21.peg, 1053168.3.2996_21.peg, 1053168.3.3024_21.peg, 1053168.3.3588_21.peg, 1053168.3.3982_16_21.peg, 1053168.3.4009_17_20.peg, 1053168.3.632_21.peg, 1053168.3.637_21.peg

Subsystem: Tyrosine metabolism